Fatty acid biosynthesis in Komagataella pastoris
Subsystem of Pichia pastoris (Schwebus/DTU_Biobuilders_2021), a genome-scale metabolic model of Komagataella pastoris. It holds 80 reactions and 13 genes.

- (3R)-3-Hydroxybutanoyl-[acyl-carrier protein]_C4H7O2SR -> H2O_H2O + But-2-enoyl-[acyl-carrier protein]_C4H5OSR in the cytosol. (3R)-3-Hydroxybutanoyl-[acyl-carrier-protein] hydro-lyase, encoded by PAS_chr1-4_0295 and PAS_chr1-1_0008.
- H2O_H2O + Hexadecanoyl-[acp]_C16H31OSR -> Hexadecanoic acid_C16H32O2 + Acyl-carrier protein_HSR in the cytosol. Oleoyl-[acyl-carrier protein] hydrolase, encoded by PAS_chr1-4_0295 and PAS_chr1-1_0008.
- ATP_C10H16N5O13P3 + CoA_C21H36N7O16P3S + Hexadecanoic acid_C16H32O2 -> Diphosphate_P2H4O7 + AMP_C10H14N5O7P + Palmitoyl-CoA_C37H66N7O17P3S in the cytosol. Palmitate:CoA ligase (AMP-forming), encoded by PAS_chr2-1_0785 or PAS_chr4_0352 or PAS_chr1-4_0080.
- H2O_H2O + Palmitoyl-CoA_C37H66N7O17P3S -> CoA_C21H36N7O16P3S + Hexadecanoic acid_C16H32O2 in the cytosol. Palmitoyl-acp hydrolase, encoded by PAS_chr2-2_0107.
- Malonyl-CoA_C24H38N7O19P3S + Acyl-carrier protein_HSR <-> CoA_C21H36N7O16P3S + Malonyl-[acyl-carrier protein]_C3H3O3SR in the cytosol. Malonyl-CoA:[acyl-carrier-protein] S-malonyltransferase, encoded by PAS_chr1-4_0295 and PAS_chr1-1_0008.
- ATP_C10H16N5O13P3 + CoA_C21H36N7O16P3S + Octadecanoic acid_C18H36O2 -> Diphosphate_P2H4O7 + AMP_C10H14N5O7P + Octadecanoyl-CoA in the cytosol. Palmitate:CoA ligase (AMP-forming), encoded by PAS_chr2-1_0785 or PAS_chr4_0352 or PAS_chr1-4_0080.
- ATP_C10H16N5O13P3 + CoA_C21H36N7O16P3S + (9Z)-hexadecenoic acid -> Diphosphate_P2H4O7 + AMP_C10H14N5O7P + (9Z)-hexadecenoyl-CoA in the cytosol. Palmitoleate:CoA ligase (AMP-forming), no gene assigned.
- Acetyl-[acyl-carrier protein]_C2H3OSR + Malonyl-[acyl-carrier protein]_C3H3O3SR -> CO2_CO2 + Acyl-carrier protein_HSR + Acetoacetyl-[acp]_C4H5O2SR in the cytosol. Acyl-[acyl-carrier-protein]:malonyl-[acyl-carrier-protein], encoded by PAS_chr1-4_0295 and PAS_chr1-1_0008.
- Acetyl-CoA_C23H38N7O17P3S + Acyl-carrier protein_HSR -> CoA_C21H36N7O16P3S + Acetyl-[acyl-carrier protein]_C2H3OSR in the cytosol. acetyl-CoA:[acyl-carrier-protein] S-acetyltransferase, encoded by PAS_chr1-4_0295 and PAS_chr1-1_0008.
- H2O_H2O + Tetradecanoyl-[acp]_C14H27OSR <-> Acyl-carrier protein_HSR + Tetradecanoic acid_C14H28O2 in the cytosol. tetradecanoyl-[acyl-carrier-protein] hydrolase, encoded by PAS_chr1-4_0295 and PAS_chr1-1_0008.
- NADP+_C21H29N7O17P3 + (3R)-3-Hydroxybutanoyl-[acyl-carrier protein]_C4H7O2SR <-> H+_H + NADPH_C21H30N7O17P3 + Acetoacetyl-[acp]_C4H5O2SR in the cytosol. (3R)-3-Hydroxybutanoyl-[acyl-carrier protein]:NADP+ oxidoreductase, encoded by PAS_chr1-4_0295 and PAS_chr1-1_0008.
- NADP+_C21H29N7O17P3 + (3R)-3-Hydroxyoctanoyl-[acyl-carrier protein]_C8H15O2SR <-> H+_H + NADPH_C21H30N7O17P3 + 3-Oxooctanoyl-[acp]_C8H13O2SR in the cytosol. (3R)-3-Hydroxyoctanoyl-[acyl-carrier-protein]:NADP+ oxidoreductase, encoded by PAS_chr1-4_0295 and PAS_chr1-1_0008.
- NADP+_C21H29N7O17P3 + (3R)-3-Hydroxypalmitoyl-[acyl-carrier protein]_C16H31O2SR <-> H+_H + NADPH_C21H30N7O17P3 + 3-Oxohexadecanoyl-[acp]_C16H29O2SR in the cytosol. (3R)-3-Hydroxypalmitoyl-[acyl-carrier-protein]:NADP+ oxidoreductase, encoded by PAS_chr1-4_0295 and PAS_chr1-1_0008.
- NADP+_C21H29N7O17P3 + (3R)-3-Hydroxytetradecanoyl-[acyl-carrier protein]_C14H27O2SR <-> H+_H + NADPH_C21H30N7O17P3 + 3-Oxotetradecanoyl-[acp]_C14H25O2SR in the cytosol. (3R)-3-Hydroxytetradecanoyl-[acyl-carrier-protein]:NADP+, encoded by PAS_chr1-4_0295 and PAS_chr1-1_0008.
- NADP+_C21H29N7O17P3 + (R)-3-Hydroxydodecanoyl-[acp]_C12H23O2SR <-> H+_H + NADPH_C21H30N7O17P3 + 3-Oxododecanoyl-[acp]_C12H21O2SR in the cytosol. (3R)-3-Hydroxydodecanoyl-[acyl-carrier-protein]:NADP+ oxidoreductase, encoded by PAS_chr1-4_0295 and PAS_chr1-1_0008.
- H+_H + NADPH_C21H30N7O17P3 + 3-Oxostearoyl-[acp]_C18H33O2SR <-> NADP+_C21H29N7O17P3 + 3-Hydroxyoctadecanoyl-[acp]_C18H35O2SR in the cytosol. 3-oxoacyl-[acyl-carrier-protein] reductase, encoded by PAS_chr1-4_0295 and PAS_chr1-1_0008.
- 3-Hydroxyoctadecanoyl-[acp]_C18H35O2SR -> H2O_H2O + (2E)-Octadecenoyl-[acp]_C18H33OSR in the cytosol. 3R-hydroxymyristoyl ACP dehydrase, encoded by PAS_chr1-4_0295 and PAS_chr1-1_0008.
- H2O_H2O + Dodecanoyl-[acyl-carrier protein]_C12H23OSR -> Acyl-carrier protein_HSR + Dodecanoic acid_C12H24O2 in the cytosol. Dodecanoyl-[acyl-carrier-protein] hydrolase, encoded by PAS_chr1-4_0295 and PAS_chr1-1_0008.
- H2O_H2O + Octadecanoyl-[acyl-carrier protein]_C18H35OSR -> Acyl-carrier protein_HSR + Octadecanoic acid_C18H36O2 in the cytosol. oleoyl-[acyl-carrier-protein] hydrolase, encoded by PAS_chr1-4_0295 and PAS_chr1-1_0008.
- H+_H + NADPH_C21H30N7O17P3 + (2E)-Octadecenoyl-[acp]_C18H33OSR <-> NADP+_C21H29N7O17P3 + Octadecanoyl-[acyl-carrier protein]_C18H35OSR in the cytosol. enoyl-[acyl-carrier protein] reductase, encoded by PAS_chr1-4_0295 and PAS_chr1-1_0008.
- NADP+_C21H29N7O17P3 + (3R)-3-Hydroxydecanoyl-[acyl-carrier protein]_C10H19O2SR <-> NADPH_C21H30N7O17P3 + 3-Oxodecanoyl-[acp]_C10H17O2SR in the cytosol. (3R)-3-Hydroxydecanoyl-[acyl-carrier-protein]:NADP+ oxidoreductase, encoded by PAS_chr1-4_0295 and PAS_chr1-1_0008.
- NADP+_C21H29N7O17P3 + (R)-3-Hydroxyhexanoyl-[acp]_C6H11O2SR <-> H+_H + NADPH_C21H30N7O17P3 + 3-Oxohexanoyl-[acp]_C6H9O2SR in the cytosol. (3R)-3-Hydroxyhexanoyl-[acyl-carrier-protein]:NADP+ oxidoreductase, encoded by PAS_chr1-4_0295 and PAS_chr1-1_0008.
- NADP+_C21H29N7O17P3 + Dodecanoyl-[acyl-carrier protein]_C12H23OSR <-> H+_H + NADPH_C21H30N7O17P3 + trans-Dodec-2-enoyl-[acp]_C12H21OSR in the cytosol. Dodecanoyl-[acyl-carrier protein] reductase, encoded by PAS_chr1-4_0295 and PAS_chr1-1_0008.
- NADP+_C21H29N7O17P3 + Hexanoyl-[acp]_C6H11OSR <-> H+_H + NADPH_C21H30N7O17P3 + trans-Hex-2-enoyl-[acp]_C6H9OSR in the cytosol. Hexanoyl-[acyl-carrier protein] reductase, encoded by PAS_chr1-4_0295 and PAS_chr1-1_0008.
- NADP+_C21H29N7O17P3 + Octanoyl-[acp]_C8H15OSR <-> H+_H + NADPH_C21H30N7O17P3 + trans-Oct-2-enoyl-[acp]_C8H13OSR in the cytosol. Octanoyl-[acyl-carrier protein] reductase, encoded by PAS_chr1-4_0295 and PAS_chr1-1_0008.
- NADP+_C21H29N7O17P3 + Decanoyl-[acp]_C10H19OSR <-> H+_H + NADPH_C21H30N7O17P3 + trans-Dec-2-enoyl-[acp]_C10H17OSR in the cytosol. Decanoyl-[acyl-carrier protein] reductase, encoded by PAS_chr1-4_0295 and PAS_chr1-1_0008.
- NADP+_C21H29N7O17P3 + Tetradecanoyl-[acp]_C14H27OSR <-> H+_H + NADPH_C21H30N7O17P3 + trans-Tetradec-2-enoyl-[acp]_C14H25OSR in the cytosol. Tetradecanoyl-[acyl-carrier protein] reductase, encoded by PAS_chr1-4_0295 and PAS_chr1-1_0008.
- NADP+_C21H29N7O17P3 + Hexadecanoyl-[acp]_C16H31OSR <-> H+_H + NADPH_C21H30N7O17P3 + trans-Hexadec-2-enoyl-[acp]_C16H29OSR in the cytosol. Hexadecanoyl-[acyl-carrier protein]:malonyl-CoA, encoded by PAS_chr1-4_0295 and PAS_chr1-1_0008.
- NADP+_C21H29N7O17P3 + Butyryl-[acp]_C4H7OSR <-> H+_H + NADPH_C21H30N7O17P3 + But-2-enoyl-[acyl-carrier protein]_C4H5OSR in the cytosol. Butyryl-[acyl-carrier protein] reductase, encoded by PAS_chr1-4_0295 and PAS_chr1-1_0008.
- Malonyl-[acyl-carrier protein]_C3H3O3SR + Dodecanoyl-[acyl-carrier protein]_C12H23OSR -> CO2_CO2 + Acyl-carrier protein_HSR + 3-Oxotetradecanoyl-[acp]_C14H25O2SR in the cytosol. dodecanoyl-[acyl-carrier-protein]:malonyl-[acyl-carrier-protein], encoded by PAS_chr1-4_0295 and PAS_chr1-1_0008.
- Malonyl-[acyl-carrier protein]_C3H3O3SR + Butyryl-[acp]_C4H7OSR -> CO2_CO2 + Acyl-carrier protein_HSR + 3-Oxohexanoyl-[acp]_C6H9O2SR in the cytosol. butyryl-[acyl-carrier protein]:malonyl-[acyl-carrier-protein], encoded by PAS_chr1-4_0295 and PAS_chr1-1_0008.
- Malonyl-[acyl-carrier protein]_C3H3O3SR + Hexanoyl-[acp]_C6H11OSR -> CO2_CO2 + Acyl-carrier protein_HSR + 3-Oxooctanoyl-[acp]_C8H13O2SR in the cytosol. hexanoyl-[acyl-carrier protein]:malonyl-[acyl-carrier-protein], encoded by PAS_chr1-4_0295 and PAS_chr1-1_0008.
- Malonyl-[acyl-carrier protein]_C3H3O3SR + Octanoyl-[acp]_C8H15OSR -> CO2_CO2 + Acyl-carrier protein_HSR + 3-Oxodecanoyl-[acp]_C10H17O2SR in the cytosol. Octanoyl-[acyl-carrier protein]:malonyl-[acyl-carrier-protein], encoded by PAS_chr1-4_0295 and PAS_chr1-1_0008.
- Malonyl-[acyl-carrier protein]_C3H3O3SR + Decanoyl-[acp]_C10H19OSR -> CO2_CO2 + Acyl-carrier protein_HSR + 3-Oxododecanoyl-[acp]_C12H21O2SR in the cytosol. Decanoyl-[acyl-carrier protein]:malonyl-[acyl-carrier-protein], encoded by PAS_chr1-4_0295 and PAS_chr1-1_0008.
- Malonyl-[acyl-carrier protein]_C3H3O3SR + Tetradecanoyl-[acp]_C14H27OSR -> CO2_CO2 + Acyl-carrier protein_HSR + 3-Oxohexadecanoyl-[acp]_C16H29O2SR in the cytosol. Tetradecanoyl-[acyl-carrier protein]:malonyl-[acyl-carrier-protein], encoded by PAS_chr1-4_0295 and PAS_chr1-1_0008.
- Malonyl-[acyl-carrier protein]_C3H3O3SR + Hexadecanoyl-[acp]_C16H31OSR -> CO2_CO2 + Acyl-carrier protein_HSR + 3-Oxostearoyl-[acp]_C18H33O2SR in the cytosol. acyl-[acyl-carrier-protein]:malonyl-[acyl-carrier-protein], encoded by PAS_chr1-4_0295 and PAS_chr1-1_0008.
- (3R)-3-Hydroxybutanoyl-[acyl-carrier protein]_C4H7O2SR -> H2O_H2O + But-2-enoyl-[acyl-carrier protein]_C4H5OSR in the mitochondrion. (3R)-3-Hydroxybutanoyl-[acyl-carrier-protein] hydro-lyase, encoded by PAS_chr3_0631.
- NADP+_C21H29N7O17P3 + Butyryl-[acp]_C4H7OSR <-> H+_H + NADPH_C21H30N7O17P3 + But-2-enoyl-[acyl-carrier protein]_C4H5OSR in the mitochondrion. Butyryl-[acyl-carrier protein] reductase, encoded by PAS_chr4_0780 or PAS_chr4_0311.
- NADP+_C21H29N7O17P3 + (3R)-3-Hydroxybutanoyl-[acyl-carrier protein]_C4H7O2SR <-> H+_H + NADPH_C21H30N7O17P3 + Acetoacetyl-[acp]_C4H5O2SR in the mitochondrion. (3R)-3-Hydroxybutanoyl-[acyl-carrier protein]:NADP+ oxidoreductase, encoded by PAS_chr2-1_0520 or PAS_chr2-1_0856.
- NADP+_C21H29N7O17P3 + (3R)-3-Hydroxydecanoyl-[acyl-carrier protein]_C10H19O2SR <-> NADPH_C21H30N7O17P3 + 3-Oxodecanoyl-[acp]_C10H17O2SR in the mitochondrion. (3R)-3-Hydroxydecanoyl-[acyl-carrier-protein]:NADP+ oxidoreductase, encoded by PAS_chr2-1_0520 or PAS_chr2-1_0856.
- NADP+_C21H29N7O17P3 + (3R)-3-Hydroxyoctanoyl-[acyl-carrier protein]_C8H15O2SR <-> H+_H + NADPH_C21H30N7O17P3 + 3-Oxooctanoyl-[acp]_C8H13O2SR in the mitochondrion. (3R)-3-Hydroxyoctanoyl-[acyl-carrier-protein]:NADP+ oxidoreductase, encoded by PAS_chr2-1_0520 or PAS_chr2-1_0856.
- NADP+_C21H29N7O17P3 + (3R)-3-Hydroxypalmitoyl-[acyl-carrier protein]_C16H31O2SR <-> H+_H + NADPH_C21H30N7O17P3 + 3-Oxohexadecanoyl-[acp]_C16H29O2SR in the mitochondrion. (3R)-3-Hydroxypalmitoyl-[acyl-carrier-protein]:NADP+ oxidoreductase, encoded by PAS_chr2-1_0520 or PAS_chr2-1_0856.
- NADP+_C21H29N7O17P3 + (3R)-3-Hydroxytetradecanoyl-[acyl-carrier protein]_C14H27O2SR <-> H+_H + NADPH_C21H30N7O17P3 + 3-Oxotetradecanoyl-[acp]_C14H25O2SR in the mitochondrion. (3R)-3-Hydroxytetradecanoyl-[acyl-carrier-protein]:NADP+, encoded by PAS_chr2-1_0520 or PAS_chr2-1_0856.
- NADP+_C21H29N7O17P3 + (R)-3-Hydroxyhexanoyl-[acp]_C6H11O2SR <-> H+_H + NADPH_C21H30N7O17P3 + 3-Oxohexanoyl-[acp]_C6H9O2SR in the mitochondrion. (3R)-3-Hydroxyhexanoyl-[acyl-carrier-protein]:NADP+ oxidoreductase, encoded by PAS_chr2-1_0520 or PAS_chr2-1_0856.
- NADP+_C21H29N7O17P3 + (R)-3-Hydroxydodecanoyl-[acp]_C12H23O2SR <-> H+_H + NADPH_C21H30N7O17P3 + 3-Oxododecanoyl-[acp]_C12H21O2SR in the mitochondrion. (3R)-3-Hydroxydodecanoyl-[acyl-carrier-protein]:NADP+ oxidoreductase, encoded by PAS_chr2-1_0520 or PAS_chr2-1_0856.
- H+_H + NADPH_C21H30N7O17P3 + 3-Oxostearoyl-[acp]_C18H33O2SR <-> NADP+_C21H29N7O17P3 + 3-Hydroxyoctadecanoyl-[acp]_C18H35O2SR in the mitochondrion. 3-oxoacyl-[acyl-carrier-protein] reductase, encoded by PAS_chr2-1_0520 or PAS_chr2-1_0856.
- NADP+_C21H29N7O17P3 + Dodecanoyl-[acyl-carrier protein]_C12H23OSR <-> H+_H + NADPH_C21H30N7O17P3 + trans-Dodec-2-enoyl-[acp]_C12H21OSR in the mitochondrion. Dodecanoyl-[acyl-carrier protein] reductase, encoded by PAS_chr4_0780 or PAS_chr4_0311.
- NADP+_C21H29N7O17P3 + Hexanoyl-[acp]_C6H11OSR <-> H+_H + NADPH_C21H30N7O17P3 + trans-Hex-2-enoyl-[acp]_C6H9OSR in the mitochondrion. Hexanoyl-[acyl-carrier protein] reductase, encoded by PAS_chr4_0780 or PAS_chr4_0311.
- NADP+_C21H29N7O17P3 + Octanoyl-[acp]_C8H15OSR <-> H+_H + NADPH_C21H30N7O17P3 + trans-Oct-2-enoyl-[acp]_C8H13OSR in the mitochondrion. Octanoyl-[acyl-carrier protein] reductase, encoded by PAS_chr4_0780 or PAS_chr4_0311.
- NADP+_C21H29N7O17P3 + Decanoyl-[acp]_C10H19OSR <-> H+_H + NADPH_C21H30N7O17P3 + trans-Dec-2-enoyl-[acp]_C10H17OSR in the mitochondrion. Decanoyl-[acyl-carrier protein] reductase, encoded by PAS_chr4_0780 or PAS_chr4_0311.
- NADP+_C21H29N7O17P3 + Tetradecanoyl-[acp]_C14H27OSR <-> H+_H + NADPH_C21H30N7O17P3 + trans-Tetradec-2-enoyl-[acp]_C14H25OSR in the mitochondrion. Tetradecanoyl-[acyl-carrier protein] reductase, encoded by PAS_chr4_0780 or PAS_chr4_0311.
- NADP+_C21H29N7O17P3 + Hexadecanoyl-[acp]_C16H31OSR <-> H+_H + NADPH_C21H30N7O17P3 + trans-Hexadec-2-enoyl-[acp]_C16H29OSR in the mitochondrion. Hexadecanoyl-[acyl-carrier protein] reductase, encoded by PAS_chr4_0780 or PAS_chr4_0311.
- H+_H + NADPH_C21H30N7O17P3 + (2E)-Octadecenoyl-[acp]_C18H33OSR <-> NADP+_C21H29N7O17P3 + Octadecanoyl-[acyl-carrier protein]_C18H35OSR in the mitochondrion. enoyl-[acyl-carrier protein] reductase, encoded by PAS_chr4_0780 or PAS_chr4_0311.
- H2O_H2O + Octadecanoyl-[acyl-carrier protein]_C18H35OSR -> Acyl-carrier protein_HSR + Octadecanoic acid_C18H36O2 in the mitochondrion. oleoyl-[acyl-carrier-protein] hydrolase, encoded by PAS_chr4_0511.
- Acetyl-CoA_C23H38N7O17P3S + Acyl-carrier protein_HSR -> CoA_C21H36N7O16P3S + Acetyl-[acyl-carrier protein]_C2H3OSR in the mitochondrion. acetyl-CoA:[acyl-carrier-protein] S-acetyltransferase, encoded by PAS_chr2-1_0224.
- Malonyl-CoA_C24H38N7O19P3S + Acyl-carrier protein_HSR <-> CoA_C21H36N7O16P3S + Malonyl-[acyl-carrier protein]_C3H3O3SR in the mitochondrion. Malonyl-CoA:[acyl-carrier-protein] S-malonyltransferase, encoded by PAS_chr2-1_0224.
- Malonyl-[acyl-carrier protein]_C3H3O3SR + Acetyl-[acyl-carrier protein]_C2H3OSR -> CO2_CO2 + Acyl-carrier protein_HSR + Acetoacetyl-[acp]_C4H5O2SR in the mitochondrion. Acyl-[acyl-carrier-protein]:malonyl-[acyl-carrier-protein], encoded by PAS_chr4_0511.
- Malonyl-[acyl-carrier protein]_C3H3O3SR + Dodecanoyl-[acyl-carrier protein]_C12H23OSR -> CO2_CO2 + Acyl-carrier protein_HSR + 3-Oxotetradecanoyl-[acp]_C14H25O2SR in the mitochondrion. dodecanoyl-[acyl-carrier-protein]:malonyl-[acyl-carrier-protein], encoded by PAS_chr4_0511.
- Malonyl-[acyl-carrier protein]_C3H3O3SR + Butyryl-[acp]_C4H7OSR -> CO2_CO2 + Acyl-carrier protein_HSR + 3-Oxohexanoyl-[acp]_C6H9O2SR in the mitochondrion. butyryl-[acyl-carrier protein]:malonyl-[acyl-carrier-protein], encoded by PAS_chr4_0511.
- Malonyl-[acyl-carrier protein]_C3H3O3SR + Hexanoyl-[acp]_C6H11OSR -> CO2_CO2 + Acyl-carrier protein_HSR + 3-Oxooctanoyl-[acp]_C8H13O2SR in the mitochondrion. hexanoyl-[acyl-carrier protein]:malonyl-[acyl-carrier-protein], encoded by PAS_chr4_0511.
- Malonyl-[acyl-carrier protein]_C3H3O3SR + Octanoyl-[acp]_C8H15OSR -> CO2_CO2 + Acyl-carrier protein_HSR + 3-Oxodecanoyl-[acp]_C10H17O2SR in the mitochondrion. Octanoyl-[acyl-carrier protein]:malonyl-[acyl-carrier-protein], encoded by PAS_chr4_0511.
- Malonyl-[acyl-carrier protein]_C3H3O3SR + Decanoyl-[acp]_C10H19OSR -> CO2_CO2 + Acyl-carrier protein_HSR + 3-Oxododecanoyl-[acp]_C12H21O2SR in the mitochondrion. Decanoyl-[acyl-carrier protein]:malonyl-[acyl-carrier-protein], encoded by PAS_chr4_0511.
- Malonyl-[acyl-carrier protein]_C3H3O3SR + Tetradecanoyl-[acp]_C14H27OSR -> CO2_CO2 + Acyl-carrier protein_HSR + 3-Oxohexadecanoyl-[acp]_C16H29O2SR in the mitochondrion. Tetradecanoyl-[acyl-carrier protein]:malonyl-[acyl-carrier-protein], encoded by PAS_chr4_0511.
- Malonyl-[acyl-carrier protein]_C3H3O3SR + Hexadecanoyl-[acp]_C16H31OSR -> CO2_CO2 + Acyl-carrier protein_HSR + 3-Oxostearoyl-[acp]_C18H33O2SR in the mitochondrion. acyl-[acyl-carrier-protein]:malonyl-[acyl-carrier-protein], encoded by PAS_chr4_0511.
- 3-Hydroxyoctadecanoyl-[acp]_C18H35O2SR -> H2O_H2O + (2E)-Octadecenoyl-[acp]_C18H33OSR in the mitochondrion. 3R-hydroxymyristoyl ACP dehydrase, encoded by PAS_chr3_0631.
- H2O_H2O + Hexadecanoyl-[acp]_C16H31OSR -> Acyl-carrier protein_HSR + Hexadecanoic acid_C16H32O2 in the mitochondrion. Oleoyl-[acyl-carrier protein] hydrolase, no gene assigned.
- H2O_H2O + Dodecanoyl-[acyl-carrier protein]_C12H23OSR -> Acyl-carrier protein_HSR + Dodecanoic acid_C12H24O2 in the mitochondrion. Dodecanoyl-[acyl-carrier-protein] hydrolase, no gene assigned.
- H2O_H2O + Tetradecanoyl-[acp]_C14H27OSR -> Acyl-carrier protein_HSR + Tetradecanoic acid_C14H28O2 in the mitochondrion. Tetradecanoyl-[acyl-carrier-protein] hydrolase, no gene assigned.
- (3R)-3-Hydroxydecanoyl-[acyl-carrier protein]_C10H19O2SR -> H2O_H2O + trans-Dec-2-enoyl-[acp]_C10H17OSR in the cytosol. (3R)-3-Hydroxybutanoyl-[acyl-carrier-protein] hydro-lyase, encoded by PAS_chr1-4_0295 and PAS_chr1-1_0008.
- (3R)-3-Hydroxydecanoyl-[acyl-carrier protein]_C10H19O2SR -> H2O_H2O + trans-Dec-2-enoyl-[acp]_C10H17OSR in the mitochondrion. (3R)-3-Hydroxybutanoyl-[acyl-carrier-protein] hydro-lyase, encoded by PAS_chr3_0631.
- (3R)-3-Hydroxyoctanoyl-[acyl-carrier protein]_C8H15O2SR -> H2O_H2O + trans-Oct-2-enoyl-[acp]_C8H13OSR in the cytosol. (3R)-3-Hydroxybutanoyl-[acyl-carrier-protein] hydro-lyase, encoded by PAS_chr1-4_0295 and PAS_chr1-1_0008.
- (3R)-3-Hydroxyoctanoyl-[acyl-carrier protein]_C8H15O2SR -> H2O_H2O + trans-Oct-2-enoyl-[acp]_C8H13OSR in the mitochondrion. (3R)-3-Hydroxybutanoyl-[acyl-carrier-protein] hydro-lyase, encoded by PAS_chr3_0631.
- (3R)-3-Hydroxypalmitoyl-[acyl-carrier protein]_C16H31O2SR -> H2O_H2O + trans-Hexadec-2-enoyl-[acp]_C16H29OSR in the cytosol. (3R)-3-Hydroxypalmitoyl-[acyl-carrier-protein] hydro-lyase, encoded by PAS_chr1-4_0295 and PAS_chr1-1_0008.
- (3R)-3-Hydroxypalmitoyl-[acyl-carrier protein]_C16H31O2SR -> H2O_H2O + trans-Hexadec-2-enoyl-[acp]_C16H29OSR in the mitochondrion. (3R)-3-Hydroxypalmitoyl-[acyl-carrier-protein] hydro-lyase, encoded by PAS_chr3_0631.
- (3R)-3-Hydroxytetradecanoyl-[acyl-carrier protein]_C14H27O2SR -> H2O_H2O + trans-Tetradec-2-enoyl-[acp]_C14H25OSR in the cytosol. (3R)-3-Hydroxypalmitoyl-[acyl-carrier-protein] hydro-lyase, encoded by PAS_chr1-4_0295 and PAS_chr1-1_0008.
- (3R)-3-Hydroxytetradecanoyl-[acyl-carrier protein]_C14H27O2SR -> H2O_H2O + trans-Tetradec-2-enoyl-[acp]_C14H25OSR in the mitochondrion. (3R)-3-Hydroxypalmitoyl-[acyl-carrier-protein] hydro-lyase, encoded by PAS_chr3_0631.
- (R)-3-Hydroxyhexanoyl-[acp]_C6H11O2SR -> H2O_H2O + trans-Hex-2-enoyl-[acp]_C6H9OSR in the cytosol. (3R)-3-Hydroxybutanoyl-[acyl-carrier-protein] hydro-lyase, encoded by PAS_chr1-4_0295 and PAS_chr1-1_0008.
- (R)-3-Hydroxyhexanoyl-[acp]_C6H11O2SR -> H2O_H2O + trans-Hex-2-enoyl-[acp]_C6H9OSR in the mitochondrion. (3R)-3-Hydroxybutanoyl-[acyl-carrier-protein] hydro-lyase, encoded by PAS_chr3_0631.
- (R)-3-Hydroxydodecanoyl-[acp]_C12H23O2SR -> H2O_H2O + trans-Dodec-2-enoyl-[acp]_C12H21OSR in the cytosol. (3R)-3-Hydroxybutanoyl-[acyl-carrier-protein] hydro-lyase, encoded by PAS_chr1-4_0295 and PAS_chr1-1_0008.
- (R)-3-Hydroxydodecanoyl-[acp]_C12H23O2SR -> H2O_H2O + trans-Dodec-2-enoyl-[acp]_C12H21OSR in the mitochondrion. (3R)-3-Hydroxybutanoyl-[acyl-carrier-protein] hydro-lyase, encoded by PAS_chr3_0631.

Genes: PAS_chr1-4_0295, PAS_chr1-1_0008, PAS_chr2-1_0520, PAS_chr2-1_0856, PAS_chr4_0780, PAS_chr4_0311, PAS_chr4_0511, PAS_chr2-1_0224, PAS_chr2-2_0107, PAS_chr3_0631, PAS_chr2-1_0785, PAS_chr4_0352, PAS_chr1-4_0080